One subsystem of 1496.3075.PATRIC.KEGGprot.bhi (csbl/cdifficile_diet_interactions), a genome-scale metabolic model of an organism or community that the file does not name: 4 reactions and 4 genes.
The model file names no subsystems; reactions are grouped by the subsystem or pathway that their identifiers have in BiGG, VMH, KEGG or MetaCyc, so a group may be only a fragment of its pathway.
Gene identifiers with a prefix, such as cdc:CD196_2070, appear to be sequence matches in KEGG and can belong to other species.

- 3-Aminopropanal + H2O + NAD <-> NADH + 2 H+ + beta-Alanine in the cytosol. 3-aminopropanal:NAD+ oxidoreductase (EC 1.2.1.-, 1.2.1.19, 1.2.1.3), encoded by cdc:CD196_2070.
- beta-Alanine + Pantoate + ATP -> PAN + PPi + AMP + 2 H+ in the cytosol. Pantoate:Beta-Alanine Ligase (Amp-Forming) (EC 6.3.2.1), encoded by cdf:CD630_15120.
- 2-Oxoglutarate + beta-Alanine <-> 3-Oxopropanoate + L-Glutamate in the cytosol. 3-Aminopropanoate:2-oxoglutarate aminotransferase (EC 2.6.1.19, 2.6.1.55), encoded by cdf:CD630_21580.
- Acrylyl-CoA + FADH2 -> FAD + Propionyl-CoA in the cytosol. Propanoyl-Coa:(Acceptor) 2,3-Oxidoreductase (EC 1.3.99.3), encoded by psyt:DSAG12_01122.

Subsystem: beta-Alanine metabolism